Folate biosynthesis in an organism or community that the file does not name
Subsystem of SRR9220414.asm1 (Gibbons-Lab/2021_microbiome_course_data), a genome-scale metabolic model of an organism or community that the file does not name. It holds 5 reactions and 3 genes.
The model file names no subsystems; reactions are grouped by the subsystem or pathway that their identifiers have in BiGG, VMH, KEGG or MetaCyc, so a group may be only a fragment of its pathway.

1. Dihydrofolate:NAD+ oxidoreductase, EC 1.5.1.3
   Folate + H+ + NADH => 7,8-Dihydrofolate + NAD+  (cytosol)
   Genes: k141_16_19

2. Dihydroneopterin aldolase
   Dihydroneopterin => 2 Amino 4 hydroxy 6 hydroxymethyl 7 8 dihydropteridine + Glycolaldehyde  (cytosol)
   Genes: k141_67_4

3. Dihydropteroate synthase
   2 Amino 4 hydroxy 6 hydroxymethyl 7 8 dihydropteridine + 4-Aminobenzoate => Dihydropteroate + H2O  (cytosol)
   Genes: k141_67_3

4. 5,6,7,8-Tetrahydrofolate:NAD+ oxidoreductase, EC 1.5.1.3
   Folate + 2 H+ + 2 NADH => 2 NAD+ + 5,6,7,8-Tetrahydrofolate  (cytosol)
   Genes: k141_16_19

5. 5,6,7,8-Tetrahydrofolate:NADP+ oxidoreductase, EC 1.5.1.3
   Folate + 2 H+ + 2 NADPH => 2 NADP+ + 5,6,7,8-Tetrahydrofolate  (cytosol)
   Genes: k141_16_19

Genes: k141_16_19, k141_67_4, k141_67_3